Nicotinate and nicotinamide metabolism in Homo sapiens
Subsystem of ecModel_batch (SysBioChalmers/EnzymeConstrained_humanModels), a genome-scale metabolic model of Homo sapiens. It holds 77 reactions and 35 genes.

1. (arm) (arm_HMR_0712)
   isocitrate + NADP+ -> pmet_HMR_0712  (peroxisome)
   Genes: IDH1 or IDH2

2. (No1) (HMR_0712No1)
   4.7646e-06 prot_O75874 [extracellular] + pmet_HMR_0712 [peroxisome] -> AKG [peroxisome] + CO2 [peroxisome] + NADPH [peroxisome]
   Genes: IDH1

3. (No2) (HMR_0712No2)
   4.7646e-06 prot_P48735 [extracellular] + pmet_HMR_0712 [peroxisome] -> AKG [peroxisome] + CO2 [peroxisome] + NADPH [peroxisome]
   Genes: IDH2

4. (No1) (HMR_4263No1)
   H2O [cytosol] + NAD+ [cytosol] + 1.6633 prot_Q9BQG2 [extracellular] -> AMP [cytosol] + 2 H+ [cytosol] + nicotinamide D-ribonucleotide [cytosol]
   Genes: NUDT12

5. (No1) (HMR_4262No1)
   nicotinamide D-ribonucleotide [cytosol] + PPi [cytosol] + 0.0064152 prot_P43490 [extracellular] -> H+ [cytosol] + nicotinamide [cytosol] + PRPP [cytosol]
   Genes: NAMPT

6. (No1) (HMR_7676No1)
   nicotinamide [cytosol] + SAM [cytosol] + 0.00027233 prot_P40261 [extracellular] -> 1-methylnicotinamide [cytosol] + SAH [cytosol]
   Genes: NNMT

7. (No1) (HMR_8791No1)
   H+ [cytosol] + nicotinamide [cytosol] + ribose-1-phosphate [cytosol] + 2.5253e-06 prot_P00491 [extracellular] -> nicotinamide ribonucleoside [cytosol] + Pi [cytosol]
   Genes: PNP

8. (arm) (arm_HMR_4265)
   ATP + nicotinamide ribonucleoside -> pmet_HMR_4265  (cytosol)
   Genes: NMRK2 or NMRK1

9. (No1) (HMR_4265No1)
   0.0001634 prot_Q9NPI5 [extracellular] + pmet_HMR_4265 [cytosol] -> ADP [cytosol] + H+ [cytosol] + nicotinamide D-ribonucleotide [cytosol]
   Genes: NMRK2

10. (arm) (arm_HMR_4264)
   H2O + nicotinamide D-ribonucleotide -> pmet_HMR_4264  (cytosol)
   Genes: NT5C2 or NT5C3A or NT5C or NT5E or NT5C3B or NT5M

11. (No1) (HMR_4264No1)
   9.6117e-07 prot_P49902 [extracellular] + pmet_HMR_4264 [cytosol] -> nicotinamide ribonucleoside [cytosol] + Pi [cytosol]
   Genes: NT5C2

12. (reversible) (No1) (HMR_8791_REVNo1)
   nicotinamide ribonucleoside [cytosol] + Pi [cytosol] + 2.5253e-06 prot_P00491 [extracellular] -> H+ [cytosol] + nicotinamide [cytosol] + ribose-1-phosphate [cytosol]
   Genes: PNP

13. (reversible) (No1) (HMR_4262_REVNo1)
   H+ [cytosol] + nicotinamide [cytosol] + PRPP [cytosol] + 0.036216 prot_P43490 [extracellular] -> nicotinamide D-ribonucleotide [cytosol] + PPi [cytosol]
   Genes: NAMPT

14. (No2) (HMR_4264No2)
   9.6117e-07 prot_Q9H0P0 [extracellular] + pmet_HMR_4264 [cytosol] -> nicotinamide ribonucleoside [cytosol] + Pi [cytosol]
   Genes: NT5C3A

15. (No3) (HMR_4264No3)
   2.8607e-07 prot_Q8TCD5 [extracellular] + pmet_HMR_4264 [cytosol] -> nicotinamide ribonucleoside [cytosol] + Pi [cytosol]
   Genes: NT5C

16. (No4) (HMR_4264No4)
   9.6117e-07 prot_P21589 [extracellular] + pmet_HMR_4264 [cytosol] -> nicotinamide ribonucleoside [cytosol] + Pi [cytosol]
   Genes: NT5E

17. (No5) (HMR_4264No5)
   9.6117e-07 prot_Q969T7 [extracellular] + pmet_HMR_4264 [cytosol] -> nicotinamide ribonucleoside [cytosol] + Pi [cytosol]
   Genes: NT5C3B

18. (No6) (HMR_4264No6)
   2.8607e-07 prot_Q9NPB1 [extracellular] + pmet_HMR_4264 [cytosol] -> nicotinamide ribonucleoside [cytosol] + Pi [cytosol]
   Genes: NT5M

19. (No2) (HMR_4265No2)
   0.0001634 prot_Q9NWW6 [extracellular] + pmet_HMR_4265 [cytosol] -> ADP [cytosol] + H+ [cytosol] + nicotinamide D-ribonucleotide [cytosol]
   Genes: NMRK1

20. (No1) (HMR_4251No1)
   2 H+ [cytosol] + PRPP [cytosol] + quinolinate [cytosol] + 0.0010893 prot_Q15274 [extracellular] -> CO2 [cytosol] + nicotinate ribonucleotide [cytosol] + PPi [cytosol]
   Genes: QPRT

21. (arm) (arm_HMR_4252)
   H2O + nicotinate ribonucleotide -> pmet_HMR_4252  (cytosol)
   Genes: NT5C2 or NT5C3A or NT5C or NT5E or NT5C3B or RBAK or NT5M

22. (No1) (HMR_4252No1)
   9.6117e-07 prot_P49902 [extracellular] + pmet_HMR_4252 [cytosol] -> nicotinate D-ribonucleoside [cytosol] + Pi [cytosol]
   Genes: NT5C2

23. (arm) (arm_HMR_4253)
   ATP + nicotinate D-ribonucleoside -> pmet_HMR_4253  (cytosol)
   Genes: NMRK2 or NMRK1

24. (No1) (HMR_4253No1)
   pmet_HMR_4253 [cytosol] + 0.0001634 prot_Q9NPI5 [extracellular] -> ADP [cytosol] + H+ [cytosol] + nicotinate ribonucleotide [cytosol]
   Genes: NMRK2

25. (No1) (HMR_4257No1)
   ATP [cytosol] + H+ [cytosol] + nicotinate ribonucleotide [cytosol] + 5.1536e-06 prot_Q9HAN9 [extracellular] -> deamido-NAD [cytosol] + PPi [cytosol]
   Genes: NMNAT1

26. (arm) (arm_HMR_4255)
   deamido-NAD + H2O -> pmet_HMR_4255  (cytosol)
   Genes: NUDT12 or ENPP1

27. (No1) (HMR_4255No1)
   pmet_HMR_4255 [cytosol] + 0.23742 prot_Q9BQG2 [extracellular] -> AMP [cytosol] + 2 H+ [cytosol] + nicotinate ribonucleotide [cytosol]
   Genes: NUDT12

28. (reversible) (No1) (HMR_4254_REVNo1)
   nicotinate ribonucleotide [cytosol] + PPi [cytosol] + 0.0007716 prot_Q6XQN6 [extracellular] -> H+ [cytosol] + nicotinate [cytosol] + PRPP [cytosol]
   Genes: NAPRT

29. (No1) (HMR_4254No1)
   H+ [cytosol] + nicotinate [cytosol] + PRPP [cytosol] + 0.0011111 prot_Q6XQN6 [extracellular] -> nicotinate ribonucleotide [cytosol] + PPi [cytosol]
   Genes: NAPRT

30. (No2) (HMR_4255No2)
   4.2735e-07 prot_P22413 [extracellular] + pmet_HMR_4255 [cytosol] -> AMP [cytosol] + 2 H+ [cytosol] + nicotinate ribonucleotide [cytosol]
   Genes: ENPP1

31. (No1) (HMR_4260No1)
   ATP [cytosol] + deamido-NAD [cytosol] + glutamine [cytosol] + H2O [cytosol] + 9.5785e-05 prot_Q6IA69 [extracellular] -> AMP [cytosol] + glutamate [cytosol] + H+ [cytosol] + NAD+ [cytosol] + PPi [cytosol]
   Genes: NADSYN1

32. (No1) (HMR_4261No1)
   ATP [cytosol] + deamido-NAD [cytosol] + NH3 [cytosol] + 9.5785e-05 prot_Q6IA69 [extracellular] -> AMP [cytosol] + NAD+ [cytosol] + PPi [cytosol]
   Genes: NADSYN1

33. (reversible) (No1) (HMR_4257_REVNo1)
   deamido-NAD [cytosol] + PPi [cytosol] + 5.1536e-06 prot_Q9HAN9 [extracellular] -> ATP [cytosol] + H+ [cytosol] + nicotinate ribonucleotide [cytosol]
   Genes: NMNAT1

34. (No2) (HMR_4253No2)
   pmet_HMR_4253 [cytosol] + 0.0001634 prot_Q9NWW6 [extracellular] -> ADP [cytosol] + H+ [cytosol] + nicotinate ribonucleotide [cytosol]
   Genes: NMRK1

35. (No1) (HMR_4662No1)
   nicotinate D-ribonucleoside [cytosol] + Pi [cytosol] + 2.5253e-06 prot_P00491 [extracellular] -> H+ [cytosol] + nicotinate [cytosol] + ribose-1-phosphate [cytosol]
   Genes: PNP

36. (No2) (HMR_4252No2)
   9.6117e-07 prot_Q9H0P0 [extracellular] + pmet_HMR_4252 [cytosol] -> nicotinate D-ribonucleoside [cytosol] + Pi [cytosol]
   Genes: NT5C3A

37. (No3) (HMR_4252No3)
   2.8607e-07 prot_Q8TCD5 [extracellular] + pmet_HMR_4252 [cytosol] -> nicotinate D-ribonucleoside [cytosol] + Pi [cytosol]
   Genes: NT5C

38. (No4) (HMR_4252No4)
   9.6117e-07 prot_P21589 [extracellular] + pmet_HMR_4252 [cytosol] -> nicotinate D-ribonucleoside [cytosol] + Pi [cytosol]
   Genes: NT5E

39. (No5) (HMR_4252No5)
   9.6117e-07 prot_Q969T7 [extracellular] + pmet_HMR_4252 [cytosol] -> nicotinate D-ribonucleoside [cytosol] + Pi [cytosol]
   Genes: NT5C3B

40. (No6) (HMR_4252No6)
   2.8607e-07 prot_Q9NYW8 [extracellular] + pmet_HMR_4252 [cytosol] -> nicotinate D-ribonucleoside [cytosol] + Pi [cytosol]
   Genes: RBAK

41. (No7) (HMR_4252No7)
   2.8607e-07 prot_Q9NPB1 [extracellular] + pmet_HMR_4252 [cytosol] -> nicotinate D-ribonucleoside [cytosol] + Pi [cytosol]
   Genes: NT5M

42. (No1) (HMR_4267No1)
   ATP [mitochondria] + H+ [mitochondria] + nicotinamide D-ribonucleotide [mitochondria] + 5.1536e-06 prot_Q9HAN9 [extracellular] -> NAD+ [mitochondria] + PPi [mitochondria]
   Genes: NMNAT1

43. (arm) (arm_HMR_4269)
   ATP + NAD+ -> pmet_HMR_4269  (cytosol)
   Genes: NADK or NADK2

44. (No1) (HMR_4269No1)
   pmet_HMR_4269 [cytosol] + 0.00010365 prot_O95544 [extracellular] -> ADP [cytosol] + H+ [cytosol] + NADP+ [cytosol]
   Genes: NADK

45. (No2) (HMR_4269No2)
   pmet_HMR_4269 [cytosol] + 0.00010365 prot_Q4G0N4 [extracellular] -> ADP [cytosol] + H+ [cytosol] + NADP+ [cytosol]
   Genes: NADK2

46. (arm) (arm_HMR_4270)
   H2O + NADP+ -> pmet_HMR_4270  (cytosol)
   Genes: ACP5 or ACP1 or PXYLP1 or ACP6 or ACP7

47. (No1) (HMR_4270No1)
   pmet_HMR_4270 [cytosol] + 1.1574e-06 prot_P13686 [extracellular] -> NAD+ [cytosol] + Pi [cytosol]
   Genes: ACP5

48. (No2) (HMR_4270No2)
   1.0767e-06 prot_P24666 [extracellular] + pmet_HMR_4270 [cytosol] -> NAD+ [cytosol] + Pi [cytosol]
   Genes: ACP1

49. (No3) (HMR_4270No3)
   pmet_HMR_4270 [cytosol] + 6.0386e-06 prot_Q8TE99 [extracellular] -> NAD+ [cytosol] + Pi [cytosol]
   Genes: PXYLP1

50. (No4) (HMR_4270No4)
   pmet_HMR_4270 [cytosol] + 1.1574e-06 prot_Q9NPH0 [extracellular] -> NAD+ [cytosol] + Pi [cytosol]
   Genes: ACP6

51. (No5) (HMR_4270No5)
   pmet_HMR_4270 [cytosol] + 1.1574e-06 prot_Q6ZNF0 [extracellular] -> NAD+ [cytosol] + Pi [cytosol]
   Genes: ACP7

52. (No1) (HMR_7142No1)
   H2O + NAD+ + 4.7975e-06 prot_Q10588 -> ADP-ribose + H+ + nicotinamide  (extracellular)
   Genes: BST1

53. (No1) (HMR_7143No1)
   H2O [cytosol] + NAD+ [cytosol] + 4.7975e-06 prot_Q10588 [extracellular] -> ADP-ribose [cytosol] + H+ [cytosol] + nicotinamide [cytosol]
   Genes: BST1

54. (arm) (arm_HMR_7623)
   L-arginine + NAD+ -> pmet_HMR_7623  (cytosol)
   Genes: SIRT6 or ART3

55. (No1) (HMR_7623No1)
   1.6614e-07 prot_Q8N6T7 [extracellular] + pmet_HMR_7623 [cytosol] -> omega-N-(ADP-D-ribosyl)-L-arginine [cytosol] + H+ [cytosol] + nicotinamide [cytosol]
   Genes: SIRT6

56. (No2) (HMR_7623No2)
   pmet_HMR_7623 [cytosol] + 2.6205e-05 prot_Q13508 [extracellular] -> omega-N-(ADP-D-ribosyl)-L-arginine [cytosol] + H+ [cytosol] + nicotinamide [cytosol]
   Genes: ART3

57. (arm) (arm_HMR_7625)
   L-arginine + H2O + NAD+ -> pmet_HMR_7625  (cytosol)
   Genes: SIRT6 or ART3

58. (No1) (HMR_7625No1)
   1.6614e-07 prot_Q8N6T7 [extracellular] + pmet_HMR_7625 [cytosol] -> N(omega)-(ADP-D-ribosyl)-L-arginine [cytosol] + nicotinamide [cytosol]
   Genes: SIRT6

59. (No2) (HMR_7625No2)
   2.6205e-05 prot_Q13508 [extracellular] + pmet_HMR_7625 [cytosol] -> N(omega)-(ADP-D-ribosyl)-L-arginine [cytosol] + nicotinamide [cytosol]
   Genes: ART3

60. (No1) (HMR_7627No1)
   H2O [cytosol] + NADP+ [cytosol] + 0.00016797 prot_Q10588 [extracellular] -> ADP-ribose-2-phosphate [cytosol] + H+ [cytosol] + nicotinamide [cytosol]
   Genes: BST1

61. (No1) (HMR_8788No1)
   H2O + NADP+ + 0.00016797 prot_Q10588 -> ADP-ribose-2-phosphate + H+ + nicotinamide  (extracellular)
   Genes: BST1

62. (No1) (HMR_8790No1)
   ATP [nucleus] + H+ [nucleus] + nicotinamide D-ribonucleotide [nucleus] + 5.1536e-06 prot_Q9HAN9 [extracellular] -> NAD+ [nucleus] + PPi [nucleus]
   Genes: NMNAT1

63. (arm) (arm_HMR_3992)
   2 ferricytochrome B5 + H+ + NADH -> pmet_HMR_3992  (cytosol)
   Genes: CYB5R4 or CYB5R3 or CYB5R1 or CYB5R2 or CYB5R5

64. (No1) (HMR_3992No1)
   pmet_HMR_3992 [cytosol] + 9.2593e-07 prot_Q7L1T6 [extracellular] -> 2 ferrocytochrome B5 [cytosol] + NAD+ [cytosol]
   Genes: CYB5R4

65. (reversible) (arm) (arm_HMR_3992_REV)
   2 ferrocytochrome B5 + NAD+ -> pmet_HMR_3992_REV  (cytosol)
   Genes: CYB5R4 or CYB5R3 or CYB5R1 or CYB5R2 or CYB5R5

66. (reversible) (No1) (HMR_3992_REVNo1)
   9.2593e-07 prot_Q7L1T6 [extracellular] + pmet_HMR_3992_REV [cytosol] -> 2 ferricytochrome B5 [cytosol] + H+ [cytosol] + NADH [cytosol]
   Genes: CYB5R4

67. (reversible) (No2) (HMR_3992_REVNo2)
   9.2593e-07 prot_P00387 [extracellular] + pmet_HMR_3992_REV [cytosol] -> 2 ferricytochrome B5 [cytosol] + H+ [cytosol] + NADH [cytosol]
   Genes: CYB5R3

68. (reversible) (No3) (HMR_3992_REVNo3)
   9.2593e-07 prot_Q9UHQ9 [extracellular] + pmet_HMR_3992_REV [cytosol] -> 2 ferricytochrome B5 [cytosol] + H+ [cytosol] + NADH [cytosol]
   Genes: CYB5R1

69. (reversible) (No4) (HMR_3992_REVNo4)
   9.2593e-07 prot_Q6BCY4 [extracellular] + pmet_HMR_3992_REV [cytosol] -> 2 ferricytochrome B5 [cytosol] + H+ [cytosol] + NADH [cytosol]
   Genes: CYB5R2

70. (reversible) (No5) (HMR_3992_REVNo5)
   9.2593e-07 prot_Q6IPT4 [extracellular] + pmet_HMR_3992_REV [cytosol] -> 2 ferricytochrome B5 [cytosol] + H+ [cytosol] + NADH [cytosol]
   Genes: CYB5R5

71. (No2) (HMR_3992No2)
   pmet_HMR_3992 [cytosol] + 9.2593e-07 prot_P00387 [extracellular] -> 2 ferrocytochrome B5 [cytosol] + NAD+ [cytosol]
   Genes: CYB5R3

72. (No3) (HMR_3992No3)
   pmet_HMR_3992 [cytosol] + 9.2593e-07 prot_Q9UHQ9 [extracellular] -> 2 ferrocytochrome B5 [cytosol] + NAD+ [cytosol]
   Genes: CYB5R1

73. (No4) (HMR_3992No4)
   pmet_HMR_3992 [cytosol] + 9.2593e-07 prot_Q6BCY4 [extracellular] -> 2 ferrocytochrome B5 [cytosol] + NAD+ [cytosol]
   Genes: CYB5R2

74. (No5) (HMR_3992No5)
   pmet_HMR_3992 [cytosol] + 9.2593e-07 prot_Q6IPT4 [extracellular] -> 2 ferrocytochrome B5 [cytosol] + NAD+ [cytosol]
   Genes: CYB5R5

75. (No1) (HMR_4276No1)
   ATP [nucleus] + H+ [nucleus] + nicotinate ribonucleotide [nucleus] + 5.1536e-06 prot_Q9HAN9 [extracellular] -> deamido-NAD [nucleus] + PPi [nucleus]
   Genes: NMNAT1

76. (No1) (HMR_4278No1)
   ATP [nucleus] + deamido-NAD [nucleus] + NH3 [nucleus] + 9.5785e-05 prot_Q6IA69 [extracellular] -> AMP [nucleus] + NAD+ [nucleus] + PPi [nucleus]
   Genes: NADSYN1

77. (reversible) (No1) (HMR_4276_REVNo1)
   deamido-NAD [nucleus] + PPi [nucleus] + 5.1536e-06 prot_Q9HAN9 [extracellular] -> ATP [nucleus] + H+ [nucleus] + nicotinate ribonucleotide [nucleus]
   Genes: NMNAT1

Genes: IDH1, IDH2, CYB5R4, CYB5R3, CYB5R1, CYB5R2, CYB5R5, QPRT, NT5C2, NT5C3A, NT5C, NT5E, NT5C3B, RBAK, NT5M, NMRK2, NMRK1, NAPRT, NUDT12, ENPP1, NMNAT1, NADSYN1, NAMPT, NADK, NADK2, ACP5, ACP1, PXYLP1, ACP6, ACP7, PNP, BST1, SIRT6, ART3, NNMT